Primary amine metabolism in Escherichia coli KTE232
Subsystem of AGORA2 Escherichia coli KTE232, a genome-scale metabolic model of Escherichia coli KTE232, version 2.01. It holds 3 reactions and 4 genes.

1. Octopamine hydro-lyase (deaminating) (OPMNHL)
   p-Hydroxyphenylethanolamine ⇌ (4-hydroxyphenyl)acetaldehyde + Ammonium  (cytosol)
   Genes: WGQ_RS10385 or WP_001338959.1

2. NADH:trimethylamine-N-oxide oxidoreductase, irreversible (FTMAORi)
   FAD + H2O + trimethylamine → FADH2 + H+ + Trimethylamine N-oxide  (cytosol)
   Genes: WGQ_RS16695 or WGQ_RS12460

3. NADH:trimethylamine-N-oxide oxidorductase, irreversible (NTMAORi)
   2 H+ + NADH + Trimethylamine N-oxide → H2O + NAD+ + trimethylamine  (cytosol)
   Genes: WGQ_RS16695 or WGQ_RS12460

Genes: WGQ_RS16695, WGQ_RS12460, WGQ_RS10385, WP_001338959.1